Cardiolipin Biosynthesis CL(i-14:0/a-15:0/i-20:0/i-14:0) (SMP0061415, PW062366)

Organism: Homo sapiens
Category: Disease

Summary:
Cardiolipin (CL) is an important component of the inner mitochondrial membrane where it constitutes about 20% of the total lipid composition. It is essential for the optimal function of numerous enzymes that are involved in mitochondrial energy metabolism. (Wikipedia) Cardiolipin biosynthesis occurs mainly in the mitochondria, but there also exists an alternative synthesis route for CDP-diacylglycerol that takes place in the endoplasmic reticulum. This second route may supplement this pathway. All membrane-localized enzymes are coloured dark green in the image. First, dihydroxyacetone phosphate (or glycerone phosphate) from glycolysis is used by the cytosolic enzyme glycerol-3-phosphate dehydrogenase [NAD(+)] to synthesize sn-glycerol 3-phosphate. Second, the mitochondrial outer membrane enzyme glycerol-3-phosphate acyltransferase esterifies an acyl-group to the sn-1 position of sn-glycerol 3-phosphate to form 1-acyl-sn-glycerol 3-phosphate (lysophosphatidic acid or LPA). Third, the enzyme 1-acyl-sn-glycerol-3-phosphate acyltransferase converts LPA into phosphatidic acid (PA or 1,2-diacyl-sn-glycerol 3-phosphate) by esterifying an acyl-group to the sn-2 position of the glycerol backbone. PA is then transferred to the inner mitochondrial membrane to continue cardiolipin synthesis. Fourth, magnesium-dependent phosphatidate cytidylyltransferase catalyzes the conversion of PA into CDP-diacylglycerol. Fifth, CDP-diacylglycerol--glycerol-3-phosphate 3-phosphatidyltransferase synthesizes phosphatidylglycerophosphate (PGP). Sixth, phosphatidylglycerophosphatase and protein-tyrosine phosphatase dephosphorylates PGP to form phosphatidylglycerol (PG). Last, cardiolipin synthase catalyzes the synthesis of cardiolipin by transferring a phosphatidyl group from a second CDP-diacylglycerol to PG. It requires a divalent metal cation cofactor. Newly synthesized cardiolipins undergo remodeling, a process carried out by the enzyme tafazzin. A mutated tafazzin gene disrupts this post-synthetic remodeling and causes Barth syndrome (BTHS), an X-linked human disease (PMID: 16973164). BTHS patients seem to lack acyl specificity and consequently, many potential cardiolipin species can exist (PMID: 16226238).

Reactions and transport:
1. NADH + Dihydroxyacetone phosphate + Hydrogen Ion => NAD + Glycerol 3-phosphate; catalysed by Glycerol-3-phosphate dehydrogenase [NAD(+)], cytoplasmic (GPD1)
2. Isotetradecanoyl-CoA + Glycerol 3-phosphate => Coenzyme A + LPA(i-14:0/0:0); catalysed by Glycerol-3-phosphate acyltransferase 1, mitochondrial (GPAM)
3. LPA(i-14:0/0:0) + Anteisopentadecanoyl-CoA => Coenzyme A + PA(i-14:0/a-15:0); catalysed by 1-acyl-sn-glycerol-3-phosphate acyltransferase epsilon (AGPAT5)
4. Cytidine triphosphate + PA(i-14:0/a-15:0) => CDP-DG(i-14:0/a-15:0) + Pyrophosphate; catalysed by Phosphatidate cytidylyltransferase 2 (CDS2); EC 2.7.7.41
5. CDP-DG(i-14:0/a-15:0) + Glycerol 3-phosphate => Cytidine monophosphate + PGP(i-14:0/a-15:0); catalysed by CDP-diacylglycerol--glycerol-3-phosphate 3-phosphatidyltransferase, mitochondrial (PGS1); EC 2.7.8.5
6. Water + PGP(i-14:0/a-15:0) => PG(i-14:0/a-15:0) + Phosphate; catalysed by Phosphatidylglycerophosphatase and protein-tyrosine phosphatase 1 (PTPMT1)
7. PG(i-14:0/a-15:0) + CDP-DG(i-20:0/i-14:0) => Cytidine monophosphate + CL(i-14:0/a-15:0/i-20:0/i-14:0); catalysed by Cardiolipin synthase (CRLS1)

Linked pathways:
Glycolysis via Dihydroxyacetone phosphate

Proteins:
Phosphatidate cytidylyltransferase 2 (CDS2, O95674); Cardiolipin synthase (CRLS1, Q9UJA2); CDP-diacylglycerol--glycerol-3-phosphate 3-phosphatidyltransferase, mitochondrial (PGS1, Q32NB8); Glycerol-3-phosphate acyltransferase 1, mitochondrial (GPAM, Q9HCL2); Glycerol-3-phosphate dehydrogenase [NAD(+)], cytoplasmic (GPD1, P21695); Phosphatidylglycerophosphatase and protein-tyrosine phosphatase 1 (PTPMT1, Q8WUK0); 1-acyl-sn-glycerol-3-phosphate acyltransferase epsilon (AGPAT5, Q9NUQ2)

Metabolites:
Anteisopentadecanoyl-CoA; CDP-DG(i-14:0/a-15:0); CDP-DG(i-20:0/i-14:0); CL(i-14:0/a-15:0/i-20:0/i-14:0); Coenzyme A; Cytidine monophosphate; Cytidine triphosphate; Dihydroxyacetone phosphate; Glycerol 3-phosphate; Hydrogen Ion; Isotetradecanoyl-CoA; LPA(i-14:0/0:0); NAD; NADH; PA(i-14:0/a-15:0); PG(i-14:0/a-15:0); PGP(i-14:0/a-15:0); Phosphate; Pyrophosphate; Water

References:
PMID 16678169, PMID 21173190, PMID 22409430, PMID 18238778, PMID 16460752, PMID 24549054, PMID 7772607, PMID 14702039, PMID 17974005